Lactobacillus salivarius strain CCuG45735 (Tjmoutinho/Lactobacillus): Geraniol degradation
Organism: Ligilactobacillus salivarius
5 reactions and 3 genes.
The model file names no subsystems; reactions are grouped by the subsystem or pathway that their identifiers have in BiGG, VMH, KEGG or MetaCyc, so a group may be only a fragment of its pathway.

- H2O + NAD + Geranial <-> NADH + 2 H+ + Geranic acid in the cytosol. rxn07875 (EC 1.2.1.-, 1.2.1.86), encoded by 1624__SBML_DOT?SBML_DOT__peg_._148.
- 3-Hydroxy-3-(4-methylpent-3-en-1-yl)glutaryl-CoA <-> Acetate + 7-Methyl-3-oxo-6-octenoyl-CoA in the cytosol. 3-hydroxy-3-(4-methylpent-3-en-1-yl)glutaryl-CoA acetate-lyase (7-methyl-3-oxooct-6-enoyl-CoA-forming) (EC 4.1.3.26, 4.1.3.4), encoded by 1624__SBML_DOT?SBML_DOT__peg_._1689.
- H2O + NAD + (R)-(+)-Citronellal <-> NADH + 2 H+ + Citronellate in the cytosol. rxn07876 (EC 1.2.1.-), encoded by 1624__SBML_DOT?SBML_DOT__peg_._148.
- H2O + NAD + (S)-(-)-Citronellal <-> NADH + 2 H+ + Citronellate in the cytosol. rxn07885 (EC 1.2.1.-), encoded by 1624__SBML_DOT?SBML_DOT__peg_._148.
- NAD + 3-Hydroxy-5-methylhex-4-enoyl-CoA <-> NADH + H+ + 5-Methyl-3-oxo-4-hexenoyl-CoA in the cytosol. 3-hydroxy-5-methylhex-4-enoyl-CoA:NAD+ oxidoreductase (EC 1.1.1.35), encoded by 1624__SBML_DOT?SBML_DOT__peg_._1902.